Metabolic pathways - Desulfosarcina widdelii (part 5 of 8)
KEGG pathway dwd01100
Organism: Desulfosarcina widdelii (Prokaryotes > Bacteria > Thermodesulfobacteriota > Desulfosarcina)
Projected from a reference pathway through KEGG orthologs, so not all of it need apply to this organism.

ADP-LDmanHep biosynthesis, sedoheptulose-7P => ADP-LDmanHep (module M00064, partly present)
Step 3: D-glycero-beta-D-manno-Heptose 1,7-bisphosphate <=> D-glycero-beta-D-manno-Heptose 1-phosphate. D-glycero-beta-D-manno-Heptose 1,7-bisphosphate + H2O <=> D-glycero-beta-D-manno-Heptose 1-phosphate + Orthophosphate (R05647, EC 3.1.3.82). Catalysed by D-glycero-D-manno-heptose 1,7-bisphosphate phosphatase: DSCW_61880.
Step 4: D-glycero-beta-D-manno-Heptose 1-phosphate <=> ADP-D-glycero-beta-D-manno-heptose. ATP + D-glycero-beta-D-manno-Heptose 1-phosphate <=> Diphosphate + ADP-D-glycero-beta-D-manno-heptose (R05644, EC 2.7.7.70). Catalysed by D-beta-D-heptose 7-phosphate kinase / D-beta-D-heptose 1-phosphate adenosyltransferase: hldE.
Step 5: ADP-D-glycero-beta-D-manno-heptose <=> ADP-L-glycero-beta-D-manno-heptose. Reaction R05176. No gene is listed for this step.

Benzoyl-CoA degradation, benzoyl-CoA => 3-hydroxypimeloyl-CoA (module M00541, partly present)
Step 1: Benzoyl-CoA => Cyclohexa-1,5-diene-1-carbonyl-CoA. Benzoyl-CoA + Reduced ferredoxin + 2 ATP + 2 H2O <=> Cyclohexa-1,5-diene-1-carbonyl-CoA + Oxidized ferredoxin + 2 Orthophosphate + 2 ADP (R02451, EC 1.3.7.8). Catalysed by benzoyl-CoA reductase subunit C: hadC_2 (DSCW_52390); benzoyl-CoA reductase subunit B: DSCW_52400. Alternatively: Benzoyl-CoA + Reduced acceptor <=> Cyclohexa-1,5-diene-1-carbonyl-CoA + Acceptor (R10961, EC 1.3.-.-). Catalysed by benzoyl-CoA reductase subunit BamB: DSCW_66210.
Step 2: Cyclohexa-1,5-diene-1-carbonyl-CoA <=> 6-Hydroxycyclohex-1-ene-1-carbonyl-CoA. Cyclohexa-1,5-diene-1-carbonyl-CoA + H2O <=> 6-Hydroxycyclohex-1-ene-1-carbonyl-CoA (R05597, EC 4.2.1.100). Catalysed by cyclohexa-1,5-dienecarbonyl-CoA hydratase: fadB (DSCW_14370).
Step 3: 6-Hydroxycyclohex-1-ene-1-carbonyl-CoA <=> 6-Oxocyclohex-1-ene-1-carbonyl-CoA. 6-Hydroxycyclohex-1-ene-1-carbonyl-CoA + NAD+ <=> 6-Oxocyclohex-1-ene-1-carbonyl-CoA + NADH + H+ (R05581, EC 1.1.1.368). Catalysed by 6-hydroxycyclohex-1-ene-1-carbonyl-CoA dehydrogenase: DSCW_14380.
Step 4: 6-Oxocyclohex-1-ene-1-carbonyl-CoA <=> 3-Hydroxypimeloyl-CoA. 6-Oxocyclohex-1-ene-1-carbonyl-CoA + 2 H2O <=> 3-Hydroxypimeloyl-CoA (R05594, EC 3.7.1.21). Catalysed by 6-oxocyclohex-1-ene-carbonyl-CoA hydrolase: DSCW_14330.

Molybdenum cofactor biosynthesis, GTP => molybdenum cofactor (module M00880, partly present)
Step 1: GTP <=> (8S)-3',8-Cyclo-7,8-dihydroguanosine 5'-triphosphate. GTP + S-Adenosyl-L-methionine + Reduced acceptor <=> (8S)-3',8-Cyclo-7,8-dihydroguanosine 5'-triphosphate + 5'-Deoxyadenosine + L-Methionine + Acceptor (R09394, EC 4.1.99.22). Catalysed by GTP 3',8-cyclase: moaA_1 (DSCW_21210), moaA_2 (DSCW_64450).
Step 2: (8S)-3',8-Cyclo-7,8-dihydroguanosine 5'-triphosphate <=> Precursor Z. (8S)-3',8-Cyclo-7,8-dihydroguanosine 5'-triphosphate + H2O <=> Precursor Z + Diphosphate (R11372, EC 4.6.1.17). Catalysed by cyclic pyranopterin monophosphate synthase: DSCW_41490.
Step 3: Precursor Z <=> Molybdopterin. Reaction R09395. No gene is listed for this step.
Step 4: Molybdopterin <=> Adenylated molybdopterin. ATP + Molybdopterin <=> Diphosphate + Adenylated molybdopterin (R09726, EC 2.7.7.75). Catalysed by molybdopterin adenylyltransferase: moaB (DSCW_41520).
Step 5: Adenylated molybdopterin <=> Molybdoenzyme molybdenum cofactor. Adenylated molybdopterin + Molybdate <=> Molybdoenzyme molybdenum cofactor + AMP + H2O (R09735, EC 2.10.1.1). Catalysed by molybdopterin molybdotransferase: DSCW_31120, moeA_1 (DSCW_31150), DSCW_31330, moeA_2 (DSCW_31370).

Menaquinone biosynthesis, modified futalosine pathway (module M00931, partly present)
Step 1: Chorismate <=> 3-[(1-Carboxyvinyl)oxy]benzoate. Chorismate <=> 3-[(1-Carboxyvinyl)oxy]benzoate + H2O (R10666, EC 4.2.1.151). Catalysed by chorismate dehydratase: DSCW_12270.
Step 2: 3-[(1-Carboxyvinyl)oxy]benzoate <=> 6-Amino-6-deoxyfutalosine. S-Adenosyl-L-methionine + 3-[(1-Carboxyvinyl)oxy]benzoate + H2O <=> 6-Amino-6-deoxyfutalosine + L-Methionine + HCO3- (R10667, EC 2.5.1.120). Catalysed by aminodeoxyfutalosine synthase: mqnE (DSCW_12280).
Step 3: 6-Amino-6-deoxyfutalosine <=> Dehypoxanthine futalosine. Reaction R10668. No gene is listed for this step.
Step 4: Dehypoxanthine futalosine <=> Cyclic dehypoxanthine futalosine. Dehypoxanthine futalosine + S-Adenosyl-L-methionine <=> Cyclic dehypoxanthine futalosine + 5'-Deoxyadenosine + L-Methionine (R08588, EC 1.21.98.1). Catalysed by cyclic dehypoxanthinyl futalosine synthase: mqnC (DSCW_12260).
Step 5: Cyclic dehypoxanthine futalosine <=> 1,4-Dihydroxy-6-naphthoate. Cyclic dehypoxanthine futalosine <=> 1,4-Dihydroxy-6-naphthoate + Glycerone (R08589, EC 4.1.99.29). Catalysed by 5,8-dihydroxy-2-naphthoate synthase: mqnD (DSCW_12330).

Adenine ribonucleotide degradation, AMP => Urate (module M00958, partly present)
Step 1: AMP <=> IMP. Reaction R00181. No gene is listed for this step.
Step 2: IMP <=> Inosine. IMP + H2O <=> Inosine + Orthophosphate (R01126, EC 3.1.3.5). Catalysed by 5'/3'-nucleotidase: DSCW_49590, surE (DSCW_63440).
Step 3: From the substrate of step 1: AMP <=> Adenosine. AMP + H2O <=> Adenosine + Orthophosphate (R00183, EC 3.1.3.5). Catalysed by 5'/3'-nucleotidase: DSCW_49590, surE.
Step 4: Adenosine <=> Inosine. Adenosine + H2O <=> Inosine + Ammonia (R01560, EC 3.5.4.4). Catalysed by purine-nucleoside/S-methyl-5'-thioadenosine phosphorylase / adenosine deaminase: DSCW_67350.
Step 5: Inosine <=> Hypoxanthine. Inosine + Orthophosphate <=> Hypoxanthine + alpha-D-Ribose 1-phosphate (R01863, EC 2.4.2.1). Catalysed by purine-nucleoside phosphorylase: punA (DSCW_50170); purine-nucleoside/S-methyl-5'-thioadenosine phosphorylase / adenosine deaminase: DSCW_67350.
Step 6: Hypoxanthine <=> Xanthine. Reaction R01768 or R01769. No gene is listed for this step.
Step 7: Xanthine <=> Urate. Reaction R02103 or R02107. No gene is listed for this step.

C10-C20 isoprenoid biosynthesis, bacteria (module M00364, partly present)
Step 1: Dimethylallyl diphosphate + Isopentenyl diphosphate <=> Geranyl diphosphate. Dimethylallyl diphosphate + Isopentenyl diphosphate <=> Diphosphate + Geranyl diphosphate (R01658, EC 2.5.1.1). Catalysed by geranylgeranyl diphosphate synthase, type II: DSCW_09790.
Step 2: Geranyl diphosphate + Isopentenyl diphosphate <=> trans,trans-Farnesyl diphosphate. Geranyl diphosphate + Isopentenyl diphosphate <=> Diphosphate + trans,trans-Farnesyl diphosphate (R02003, EC 2.5.1.10). Catalysed by geranylgeranyl diphosphate synthase, type II: DSCW_09790.
Step 3: trans,trans-Farnesyl diphosphate + Isopentenyl diphosphate <=> Geranylgeranyl diphosphate. trans,trans-Farnesyl diphosphate + Isopentenyl diphosphate <=> Diphosphate + Geranylgeranyl diphosphate (R02061, EC 2.5.1.29). Catalysed by geranylgeranyl diphosphate synthase, type II: DSCW_09790.

Isoleucine biosynthesis, pyruvate => 2-oxobutanoate (module M00535, partly present)
Step 1: Pyruvate <=> (R)-2-Methylmalate. Reaction R07399. No gene is listed for this step.
Step 2: (R)-2-Methylmalate <=> 2-Methylmaleate. (R)-2-Methylmalate <=> 2-Methylmaleate + H2O (R03896, EC 4.2.1.35). Catalysed by 3-isopropylmalate/(R)-2-methylmalate dehydratase large subunit: leuC; 3-isopropylmalate/(R)-2-methylmalate dehydratase small subunit: leuD.
Step 3: 2-Methylmaleate <=> D-erythro-3-Methylmalate. 2-Methylmaleate + H2O <=> D-erythro-3-Methylmalate (R03898, EC 4.2.1.35). Catalysed by 3-isopropylmalate/(R)-2-methylmalate dehydratase large subunit: leuC; 3-isopropylmalate/(R)-2-methylmalate dehydratase small subunit: leuD.
Step 4: D-erythro-3-Methylmalate <=> 2-Oxobutanoate. 2-Oxobutanoate + CO2 + NADH + H+ <=> D-erythro-3-Methylmalate + NAD+ (R00994, EC 1.1.1.85). Catalysed by 3-isopropylmalate dehydrogenase: leuB_1, leuB_2.

Fatty acid biosynthesis, initiation (module M00082, partly present)
Step 1: Acetyl-CoA <=> Malonyl-CoA. Reaction R00742. No gene is listed for this step.
Step 2: Malonyl-CoA <=> Malonyl-[acyl-carrier protein]. Malonyl-CoA + Acyl-carrier protein <=> CoA + Malonyl-[acyl-carrier protein] (R01626, EC 2.3.1.39). Catalysed by [acyl-carrier-protein] S-malonyltransferase: DSCW_39580.
Step 3: From the substrate of step 1: Acetyl-CoA <=> Acetyl-[acyl-carrier protein]. Reaction R01624. No gene is listed for this step.
Step 4: Acetyl-[acyl-carrier protein] + Malonyl-[acyl-carrier protein] <=> Acetoacetyl-[acp]. Reaction R04355 (DSCW_27830, DSCW_27840, fabF-1, DSCW_33000, DSCW_38050, fabF-2), as in step 1 of module M00083.
- Alternative to steps 3-4: Acetyl-CoA + Malonyl-[acyl-carrier protein] <=> Acetoacetyl-[acp]. Acetyl-CoA + Malonyl-[acyl-carrier protein] <=> Acetoacetyl-[acp] + CoA + CO2 (R10707, EC 2.3.1.180). Catalysed by 3-oxoacyl-[acyl-carrier-protein] synthase III: fabH (DSCW_00190), fabH2 (DSCW_10150), fabH1 (DSCW_58140).

GDP-DDmanHep biosynthesis, sedoheptulose-7P => GDP-DDmanHep (module M01028, partly present)
Step 1: Sedoheptulose 7-phosphate <=> D-glycero-alpha-D-manno-Heptose 7-phosphate (R09769, EC 5.3.1.28). Catalysed by D-sedoheptulose 7-phosphate isomerase: gmhA.
Step 2: D-glycero-alpha-D-manno-Heptose 7-phosphate <=> D-glycero-alpha-D-manno-Heptose 1,7-bisphosphate. D-glycero-alpha-D-manno-Heptose 7-phosphate + ATP <=> D-glycero-alpha-D-manno-Heptose 1,7-bisphosphate + ADP (R09770, EC 2.7.1.168). Catalysed by D-glycero-alpha-D-manno-heptose-7-phosphate kinase: DSCW_17180.
Step 3: D-glycero-alpha-D-manno-Heptose 1,7-bisphosphate <=> D-glycero-alpha-D-manno-Heptose 1-phosphate. D-glycero-alpha-D-manno-Heptose 1,7-bisphosphate + H2O <=> D-glycero-alpha-D-manno-Heptose 1-phosphate + Orthophosphate (R09771, EC 3.1.3.83). Catalysed by D-glycero-D-manno-heptose 1,7-bisphosphate phosphatase: DSCW_61880.
Step 4: D-glycero-alpha-D-manno-Heptose 1-phosphate <=> GDP-D-glycero-alpha-D-manno-heptose. Reaction R09772. No gene is listed for this step.

UDP-ManNAc3NAcA biosynthesis, UDP-GlcNAc => UDP-ManNAc3NAcA (module M01035, partly present)
Step 1: UDP-N-acetyl-alpha-D-glucosamine <=> UDP-N-acetyl-2-amino-2-deoxy-D-glucuronate. Reaction R00421 (DSCW_15130), as in step 1 of module M01036.
Step 2: UDP-N-acetyl-2-amino-2-deoxy-D-glucuronate <=> UDP-2-acetamido-2-deoxy-alpha-D-ribo-hex-3-uluronate. Reaction R10140. No gene is listed for this step.
Step 3: UDP-2-acetamido-2-deoxy-alpha-D-ribo-hex-3-uluronate <=> UDP-2-acetamido-3-amino-2,3-dideoxy-alpha-D-glucuronate. UDP-2-acetamido-2-deoxy-alpha-D-ribo-hex-3-uluronate + L-Glutamate <=> UDP-2-acetamido-3-amino-2,3-dideoxy-alpha-D-glucuronate + 2-Oxoglutarate (R10141, EC 2.6.1.98). Catalysed by UDP-2-acetamido-2-deoxy-ribo-hexuluronate aminotransferase: DSCW_09530.
Step 4: UDP-2-acetamido-3-amino-2,3-dideoxy-alpha-D-glucuronate <=> UDP-2,3-diacetamido-2,3-dideoxy-alpha-D-glucuronate. Reaction R10100. No gene is listed for this step.
Step 5: UDP-2,3-diacetamido-2,3-dideoxy-alpha-D-glucuronate <=> UDP-2,3-diacetamido-2,3-dideoxy-alpha-D-mannuronate (R09600, EC 5.1.3.23). Catalysed by UDP-GlcNAc3NAcA epimerase: DSCW_06940.

Methionine degradation (module M00035, partly present)
Step 1: L-Methionine <=> S-Adenosyl-L-methionine. Orthophosphate + Diphosphate + S-Adenosyl-L-methionine <=> ATP + L-Methionine + H2O (R00177, EC 2.5.1.6). Catalysed by S-adenosylmethionine synthetase: metK (DSCW_35100), DSCW_62180.
Step 2: S-Adenosyl-L-methionine <=> S-Adenosyl-L-homocysteine. Reaction R04858. No gene is listed for this step.
Step 3: S-Adenosyl-L-homocysteine <=> L-Homocysteine. S-Adenosyl-L-homocysteine + H2O <=> Adenosine + L-Homocysteine (R00192, EC 3.13.2.1). Catalysed by adenosylhomocysteinase: ahcY_1 (DSCW_35090), ahcY_2 (DSCW_62210).
Step 4: L-Serine + L-Homocysteine <=> L-Cystathionine. Reaction R01290. No gene is listed for this step.

Polyamine biosynthesis, arginine => agmatine => putrescine => spermidine (module M00133, partly present)
Step 1: L-Arginine <=> Agmatine. L-Arginine <=> Agmatine + CO2 (R00566, EC 4.1.1.19). Catalysed by arginine decarboxylase: pdaD (DSCW_22120).
Step 2: Agmatine <=> Putrescine. Reaction R01157. No gene is listed for this step.
Step 3: New starting compound: S-Adenosyl-L-methionine <=> S-Adenosylmethioninamine. Reaction R00178. No gene is listed for this step.
Step 4: S-Adenosylmethioninamine + Putrescine <=> Spermidine. S-Adenosylmethioninamine + Putrescine <=> 5'-Methylthioadenosine + Spermidine (R01920, EC 2.5.1.16). Catalysed by spermidine synthase: DSCW_50000.

Propanoyl-CoA metabolism, propanoyl-CoA => succinyl-CoA (module M00741, partly present)
Step 1: Propanoyl-CoA <=> (S)-Methylmalonyl-CoA. Reaction R01859. No gene is listed for this step.
Step 2: (S)-Methylmalonyl-CoA <=> (R)-Methylmalonyl-CoA. (R)-Methylmalonyl-CoA <=> (S)-Methylmalonyl-CoA (R02765, EC 5.1.99.1). Catalysed by methylmalonyl-CoA/ethylmalonyl-CoA epimerase: DSCW_45120.
Step 3: (R)-Methylmalonyl-CoA <=> Succinyl-CoA (R00833, EC 5.4.99.2). Catalysed by methylmalonyl-CoA mutase: scpA_2 (DSCW_37210).

Dissimilatory nitrate reduction, nitrate => ammonia (module M00530, partly present)
Step 1: Nitrate <=> Nitrite. Nitrite + Acceptor + H2O <=> Nitrate + Reduced acceptor (R00798, EC 1.7.99.-). Catalysed by nitrate reductase / nitrite oxidoreductase, alpha subunit: narG (DSCW_06240); nitrate reductase / nitrite oxidoreductase, beta subunit: narH (DSCW_06250); nitrate reductase gamma subunit: DSCW_06270. Alternatively: Nitrate + Hydroquinone <=> Nitrite + Quinone + H2O (R09497, EC 1.7.5.1). Catalysed by nitrate reductase / nitrite oxidoreductase, alpha subunit: narG; nitrate reductase / nitrite oxidoreductase, beta subunit: narH; nitrate reductase gamma subunit: DSCW_06270.
Step 2: Nitrite <=> Ammonia. Reaction R00787 or R05712. No gene is listed for this step.

Glycogen degradation, glycogen => glucose-6P (module M00855, partly present)
Step 1: Starch <=> D-Glucose 1-phosphate. Starch + Orthophosphate <=> Amylose + D-Glucose 1-phosphate (R02111, EC 2.4.1.1). Catalysed by glycogen phosphorylase: DSCW_31700, glgP (DSCW_64940).
Step 2: D-Glucose 1-phosphate <=> D-Glucose 6-phosphate (R08639, EC 5.4.2.2). Catalysed by phosphoglucomutase: pmm (DSCW_31610).

Guanine ribonucleotide degradation, GMP => Urate (module M00959, partly present)
Step 1: GMP <=> Guanosine. GMP + H2O <=> Guanosine + Orthophosphate (R01227, EC 3.1.3.5). Catalysed by 5'/3'-nucleotidase: DSCW_49590, surE.
Step 2: Guanosine <=> Guanine. Guanosine + Orthophosphate <=> Guanine + alpha-D-Ribose 1-phosphate (R02147, EC 2.4.2.1). Catalysed by purine-nucleoside phosphorylase: punA; purine-nucleoside/S-methyl-5'-thioadenosine phosphorylase / adenosine deaminase: DSCW_67350.
Step 3: Guanine <=> Xanthine. Reaction R01676. No gene is listed for this step.
Step 4: Xanthine <=> Urate. Reaction R02103 or R02107. No gene is listed for this step.

Further reactions
- (25R)-3alpha,7alpha,12alpha-Trihydroxy-5beta-cholestan-26-oyl-CoA <=> (25S)-3alpha,7alpha,12alpha-Trihydroxy-5beta-cholestan-26-oyl-CoA (R08734, EC 5.1.99.4). Catalysed by alpha-methylacyl-CoA racemase: DSCW_33540.
- (25R)-3alpha,7alpha-Dihydroxy-5beta-cholestanoyl-CoA <=> (25S)-3alpha,7alpha-Dihydroxy-5beta-cholestanoyl-CoA (R08739, EC 5.1.99.4). Catalysed by alpha-methylacyl-CoA racemase: DSCW_33540.
- Propenoyl-CoA <=> Propanoyl-CoA. Propanoyl-CoA + NADP+ <=> Propenoyl-CoA + NADPH + H+ (R00919, EC 1.3.1.-). Catalysed by acrylyl-CoA reductase (NADPH): DSCW_26810.
- 4-Hydroxybutyryl-CoA <=> Crotonoyl-CoA. 4-Hydroxybutyryl-CoA <=> Crotonoyl-CoA + H2O (R10782, EC 4.2.1.120). Catalysed by 4-hydroxybutyryl-CoA dehydratase / vinylacetyl-CoA-Delta-isomerase: abfD_1 (DSCW_05650), DSCW_20400, abfD_2 (DSCW_31010), DSCW_33530, DSCW_58950, DSCW_59050.
- 2-Hydroxymuconate <=> gamma-Oxalocrotonate (R03966, EC 5.3.2.6). Catalysed by 4-oxalocrotonate tautomerase: DSCW_16440, DSCW_16450.
- 2-Hydroxy-5-methyl-cis,cis-muconate <=> 2-Oxo-5-methyl-cis-muconate (R05389, EC 5.3.2.6). Catalysed by 4-oxalocrotonate tautomerase: DSCW_16440, DSCW_16450.
- 3-Oxo-OPC8-CoA <=> OPC6-CoA. OPC6-CoA + Acetyl-CoA <=> CoA + 3-Oxo-OPC8-CoA (R07891, EC 2.3.1.16). Catalysed by acetyl-CoA acyltransferase: DSCW_45630.
- 3-Oxo-OPC6-CoA <=> OPC4-CoA. OPC4-CoA + Acetyl-CoA <=> CoA + 3-Oxo-OPC6-CoA (R07895, EC 2.3.1.16). Catalysed by acetyl-CoA acyltransferase: DSCW_45630.
- 3-Oxo-OPC4-CoA <=> (+)-7-Isojasmonic acid CoA. (+)-7-Isojasmonic acid CoA + Acetyl-CoA <=> CoA + 3-Oxo-OPC4-CoA (R07899, EC 2.3.1.16). Catalysed by acetyl-CoA acyltransferase: DSCW_45630.
- 2-Oxoglutarate + Acetyl-CoA <=> (R)-2-Hydroxybutane-1,2,4-tricarboxylate. Acetyl-CoA + H2O + 2-Oxoglutarate <=> (R)-2-Hydroxybutane-1,2,4-tricarboxylate + CoA (R00271, EC 2.3.3.14). Catalysed by homocitrate synthase NifV: nifV (DSCW_30840).
- (R)-3-Hydroxybutanoyl-CoA <=> Crotonoyl-CoA. (R)-3-Hydroxybutanoyl-CoA <=> Crotonoyl-CoA + H2O (R03027, EC 4.2.1.55). Catalysed by 3-hydroxybutyryl-CoA dehydratase: maoC (DSCW_26670), DSCW_55620.
- (2S)-Ethylmalonyl-CoA <=> (2R)-Ethylmalonyl-CoA (R09979, EC 5.1.99.1). Catalysed by methylmalonyl-CoA/ethylmalonyl-CoA epimerase: DSCW_45120.
- 2-Oxoglutarate <=> L-Glutamate. L-Glutamate + NADP+ + H2O <=> 2-Oxoglutarate + Ammonia + NADPH + H+ (R00248, EC 1.4.1.13, 1.4.1.4). Catalysed by glutamate dehydrogenase (NADP+): gdhA_1 (DSCW_15710), gdhA_2 (DSCW_54480), gdhA_3 (DSCW_56860); glutamate synthase (NADPH) large chain: DSCW_40690; glutamate synthase (NADPH) small chain: DSCW_35280, gltD (DSCW_40700).
- D-Erythrose 4-phosphate + Glycerone phosphate <=> Sedoheptulose 1,7-bisphosphate. Sedoheptulose 1,7-bisphosphate <=> Glycerone phosphate + D-Erythrose 4-phosphate (R01829, EC 4.1.2.13). Catalysed by fructose-bisphosphate aldolase, class II: DSCW_15410.
- 5'-Methylthioadenosine <=> 5-Methylthio-D-ribose. 5'-Methylthioadenosine + H2O <=> Adenine + 5-Methylthio-D-ribose (R01401, EC 3.2.2.9). Catalysed by adenosylhomocysteine nucleosidase: pfs (DSCW_27950).
- 5'-Methylthioadenosine <=> S-Methyl-5-thio-D-ribose 1-phosphate. 5'-Methylthioadenosine + Orthophosphate <=> Adenine + S-Methyl-5-thio-D-ribose 1-phosphate (R01402, EC 2.4.2.28). Catalysed by purine-nucleoside/S-methyl-5'-thioadenosine phosphorylase / adenosine deaminase: DSCW_67350.
- S-Methyl-5-thio-D-ribose 1-phosphate <=> S-Methyl-5-thio-D-ribulose 1-phosphate (R04420, EC 5.3.1.23). Catalysed by methylthioribose-1-phosphate isomerase: mtnA (DSCW_23870).
- trans-Anhydromevalonate 5-phosphate <=> Isopentenyl phosphate. trans-Anhydromevalonate 5-phosphate <=> Isopentenyl phosphate + CO2 (R12895, EC 4.1.1.126). Catalysed by flavin prenyltransferase: ubiX.
- 5-Oxopentanoate <=> Glutarate. 5-Oxopentanoate + NAD+ + H2O <=> Glutarate + NADH + H+ (R02401, EC 1.2.1.20). Catalysed by succinate-semialdehyde dehydrogenase / glutarate-semialdehyde dehydrogenase: gabD (DSCW_40650), davD (DSCW_59180).
- 1,4-Dihydroxy-2-naphthoyl-CoA <=> 1,4-Dihydroxy-2-naphthoate. 1,4-Dihydroxy-2-naphthoyl-CoA + H2O <=> 1,4-Dihydroxy-2-naphthoate + CoA (R07262, EC 3.1.2.28). Catalysed by 1,4-dihydroxy-2-naphthoyl-CoA hydrolase: DSCW_49350.
- L-Lysine <=> D-Lysine (R00460, EC 5.1.1.10). Catalysed by amino-acid racemase: DSCW_39830.
- L-2-Aminoadipate 6-semialdehyde <=> L-2-Aminoadipate (R13037). Catalysed by L-aminoadipate-semialdehyde dehydrogenase: pcd (DSCW_45340).
- L-2-Aminoadipate <=> 2-Oxoadipate. L-2-Aminoadipate + 2-Oxoglutarate <=> 2-Oxoadipate + L-Glutamate (R01939, EC 2.6.1.39). Catalysed by 2-aminoadipate transaminase: DSCW_40060.
- L-Serine <=> Hydroxypyruvate. L-Serine + Glyoxylate <=> Hydroxypyruvate + Glycine (R00588, EC 2.6.1.45). Catalysed by alanine-glyoxylate transaminase / serine-glyoxylate transaminase / serine-pyruvate transaminase: DSCW_64540.
- D-Glycerate <=> 2-Phospho-D-glycerate. D-Glycerate + ATP <=> 2-Phospho-D-glycerate + ADP (R08572, EC 2.7.1.165). Catalysed by glycerate 2-kinase: garK (DSCW_29220).
- alpha-D-Glucose 6-phosphate <=> beta-D-Glucose 6-phosphate (R02739, EC 5.3.1.9). Catalysed by glucose-6-phosphate isomerase: pgi.
- 2-Phosphoglycolate <=> Glycolate. 2-Phosphoglycolate + H2O <=> Glycolate + Orthophosphate (R01334, EC 3.1.3.18). Catalysed by phosphoglycolate phosphatase: DSCW_07920, DSCW_28810, gph (DSCW_56360).
- Glycolate + Oxygen <=> Glyoxylate + Hydrogen peroxide (R00475, EC 1.1.3.15). Catalysed by glycolate dehydrogenase FAD-linked subunit: glcD-1 (DSCW_18750), glcD_1 (DSCW_45010); glycolate dehydrogenase iron-sulfur subunit: DSCW_45000.
- Glyoxylate + L-Glutamate <=> 2-Oxoglutarate + Glycine. Glycine + 2-Oxoglutarate <=> Glyoxylate + L-Glutamate (R00372, EC 2.6.1.44, 2.6.1.-). Catalysed by alanine-glyoxylate transaminase / serine-glyoxylate transaminase / serine-pyruvate transaminase: DSCW_64540; 2-aminoadipate transaminase: DSCW_40060.
- Glyoxylate <=> Glycine. L-Alanine + Glyoxylate <=> Pyruvate + Glycine (R00369, EC 2.6.1.44, 2.6.1.-). Catalysed by alanine-glyoxylate transaminase / serine-glyoxylate transaminase / serine-pyruvate transaminase: DSCW_64540; 2-aminoadipate transaminase: DSCW_40060.
- D-Ribulose 1-phosphate <=> Glycerone phosphate. D-Ribulose 1-phosphate <=> Glycerone phosphate + Glycolaldehyde (R12696, EC 4.1.2.17). Catalysed by L-fuculose-phosphate aldolase: araD (DSCW_65460).
- 1,4-Dihydroxy-2-naphthoate + all-trans-Polyprenyl diphosphate <=> Demethylmenaquinol. all-trans-Polyprenyl diphosphate + 1,4-Dihydroxy-2-naphthoate <=> Demethylmenaquinol + Diphosphate + CO2 (R10757, EC 2.5.1.74). Catalysed by 1,4-dihydroxy-2-naphthoate polyprenyltransferase: menA (DSCW_58880).
- Demethylmenaquinol <=> Menaquinol. Demethylmenaquinol + S-Adenosyl-L-methionine <=> Menaquinol + S-Adenosyl-L-homocysteine (R09736, EC 2.1.1.163). Catalysed by demethylmenaquinone methyltransferase / 2-methoxy-6-polyprenyl-1,4-benzoquinol methylase: ubiE_1, ubiE_2.
- D-Xylulose <=> D-Xylulose 5-phosphate. ATP + D-Xylulose <=> ADP + D-Xylulose 5-phosphate (R01639, EC 2.7.1.17). Catalysed by xylulokinase: DSCW_65450.
- Phenylacetic acid <=> Phenylacetyl-CoA. ATP + Phenylacetic acid + CoA <=> AMP + Diphosphate + Phenylacetyl-CoA (R02539, EC 6.2.1.30). Catalysed by phenylacetate-CoA ligase: paaK-2 (DSCW_07470), DSCW_14410, DSCW_47150.
- 2-(1,2-Epoxy-1,2-dihydrophenyl)acetyl-CoA <=> 2-Oxepin-2(3H)-ylideneacetyl-CoA (R09837, EC 5.3.3.18). Catalysed by 2-(1,2-epoxy-1,2-dihydrophenyl)acetyl-CoA isomerase: DSCW_04770, DSCW_05140, DSCW_19150.
- 3-Oxo-5,6-dehydrosuberyl-CoA <=> 5-Carboxy-2-pentenoyl-CoA. 3-Oxo-5,6-dehydrosuberyl-CoA + CoA <=> 5-Carboxy-2-pentenoyl-CoA + Acetyl-CoA (R09839, EC 2.3.1.223). Catalysed by 2-(1,2-epoxy-1,2-dihydrophenyl)acetyl-CoA isomerase: DSCW_04770, DSCW_05140, DSCW_19150.
- (3S)-3-Hydroxyadipyl-CoA <=> 3-Oxoadipyl-CoA. (3S)-3-Hydroxyadipyl-CoA + NAD+ <=> 3-Oxoadipyl-CoA + NADH + H+ (R06941, EC 1.1.1.157). Catalysed by 3-hydroxybutyryl-CoA dehydrogenase: DSCW_00490, DSCW_05160, DSCW_08280, DSCW_20950, DSCW_29840, DSCW_33660, DSCW_43960, hbd (DSCW_49500), DSCW_52640.
- 3-Oxoadipyl-CoA <=> Succinyl-CoA. Succinyl-CoA + Acetyl-CoA <=> CoA + 3-Oxoadipyl-CoA (R00829, EC 2.3.1.16). Catalysed by acetyl-CoA acyltransferase: DSCW_45630.
- Coproporphyrinogen III <=> Coproporphyrin III. Coproporphyrinogen III + 3 Oxygen <=> Coproporphyrin III + 3 Hydrogen peroxide (R04178, EC 1.3.3.15). Catalysed by protoporphyrinogen/coproporphyrinogen III oxidase: DSCW_26300.
- D-Fructose 6-phosphate <=> D-Mannose 6-phosphate. D-Mannose 6-phosphate <=> D-Fructose 6-phosphate (R00772, EC 5.3.1.8). Catalysed by mannose-6-phosphate isomerase: DSCW_10880.
- Oxaloacetate <=> L-Aspartate. L-Aspartate + 2-Oxoglutarate <=> Oxaloacetate + L-Glutamate (R00355, EC 2.6.1.1). Catalysed by aspartate aminotransferase: aspC (DSCW_36920); aspartate aminotransferase: DSCW_45130.
- Benzoate <=> (1R,6S)-1,6-Dihydroxycyclohexa-2,4-diene-1-carboxylate. Benzoate + NADH + H+ + Oxygen <=> (1R,6S)-1,6-Dihydroxycyclohexa-2,4-diene-1-carboxylate + NAD+ (R05621, EC 1.14.12.10). Catalysed by benzoate/toluate 1,2-dioxygenase reductase component: DSCW_28710.
- Toluate <=> cis-1,2-Dihydroxy-4-methylcyclohexa-3,5-diene-1-carboxylate. Toluate + Oxygen + NADH + H+ <=> cis-1,2-Dihydroxy-4-methylcyclohexa-3,5-diene-1-carboxylate + NAD+ (R05290, EC 1.14.12.-). Catalysed by benzoate/toluate 1,2-dioxygenase reductase component: DSCW_28710.
- o-Toluate <=> 1,2-Dihydroxy-6-methylcyclohexa-3,5-dienecarboxylate. o-Toluate + Oxygen + NADH + H+ <=> 1,2-Dihydroxy-6-methylcyclohexa-3,5-dienecarboxylate + NAD+ (R05428, EC 1.14.12.-). Catalysed by benzoate/toluate 1,2-dioxygenase reductase component: DSCW_28710.
- m-Methylbenzoate <=> 1,6-Dihydroxy-5-methylcyclohexa-2,4-dienecarboxylate. m-Methylbenzoate + NADH + Oxygen + H+ <=> 1,6-Dihydroxy-5-methylcyclohexa-2,4-dienecarboxylate + NAD+ (R05665, EC 1.14.12.-). Catalysed by benzoate/toluate 1,2-dioxygenase reductase component: DSCW_28710.
- CO2 <=> Formylmethanofuran. Formylmethanofuran + 2 Oxidized ferredoxin + H2O <=> Methanofuran + 2 Reduced ferredoxin + CO2 + 2 H+ (R03015, EC 1.2.7.12). Catalysed by formylmethanofuran dehydrogenase subunit E: DSCW_27200.
- Coenzyme M 7-mercaptoheptanoylthreonine-phosphate heterodisulfide <=> Coenzyme B + Coenzyme M. Coenzyme B + Coenzyme M + 2 Oxidized ferredoxin <=> Coenzyme M 7-mercaptoheptanoylthreonine-phosphate heterodisulfide + 2 Reduced ferredoxin + 2 H+ (R11931, EC 1.8.7.3). Catalysed by heterodisulfide reductase subunit A2: DSCW_18810, DSCW_21280, DSCW_21290, hdrA (DSCW_36770), DSCW_39780, DSCW_42040, DSCW_42530, DSCW_47530, DSCW_57110, DSCW_61110, DSCW_61140, DSCW_66240; heterodisulfide reductase subunit B2: DSCW_61090; heterodisulfide reductase subunit C2: DSCW_42550, DSCW_61100.
- Coenzyme M 7-mercaptoheptanoylthreonine-phosphate heterodisulfide <=> Coenzyme B + Coenzyme M. Coenzyme B + Coenzyme M + 2 Coenzyme F420 + 2 Reduced ferredoxin + 2 H+ <=> Coenzyme M 7-mercaptoheptanoylthreonine-phosphate heterodisulfide + 2 Reduced coenzyme F420 + 2 Oxidized ferredoxin (R11928, EC 1.8.98.4). Catalysed by heterodisulfide reductase subunit A2: DSCW_18810, DSCW_21280, DSCW_21290, hdrA, DSCW_39780, DSCW_42040, DSCW_42530, DSCW_47530, DSCW_57110, DSCW_61110, DSCW_61140, DSCW_66240; heterodisulfide reductase subunit B2: DSCW_61090; heterodisulfide reductase subunit C2: DSCW_42550, DSCW_61100.
- Coenzyme M 7-mercaptoheptanoylthreonine-phosphate heterodisulfide <=> Coenzyme B + Coenzyme M. Coenzyme B + Coenzyme M + 2 Reduced ferredoxin + 2 H+ <=> Coenzyme M 7-mercaptoheptanoylthreonine-phosphate heterodisulfide + 2 Oxidized ferredoxin + 2 Hydrogen (R11943, EC 1.8.98.5). Catalysed by heterodisulfide reductase subunit A2: DSCW_18810, DSCW_21280, DSCW_21290, hdrA, DSCW_39780, DSCW_42040, DSCW_42530, DSCW_47530, DSCW_57110, DSCW_61110, DSCW_61140, DSCW_66240; heterodisulfide reductase subunit B2: DSCW_61090; heterodisulfide reductase subunit C2: DSCW_42550, DSCW_61100; F420-non-reducing hydrogenase large subunit: DSCW_36800, DSCW_39820; F420-non-reducing hydrogenase iron-sulfur subunit: DSCW_18820, DSCW_21270, DSCW_27330, DSCW_36780, DSCW_39790, DSCW_42510, hdrG_1 (DSCW_47540), hdrG_2 (DSCW_61130), DSCW_66250; F420-non-reducing hydrogenase small subunit: DSCW_36790, DSCW_39810.
- Coenzyme M 7-mercaptoheptanoylthreonine-phosphate heterodisulfide <=> Coenzyme B + Coenzyme M. Coenzyme B + Coenzyme M + 2 Reduced ferredoxin + 2 CO2 + 2 H+ <=> Coenzyme M 7-mercaptoheptanoylthreonine-phosphate heterodisulfide + 2 Oxidized ferredoxin + 2 Formate (R11944, EC 1.8.98.6). Catalysed by formate dehydrogenase (coenzyme F420) beta subunit: DSCW_47550, DSCW_60930, DSCW_61120; heterodisulfide reductase subunit A2: DSCW_18810, DSCW_21280, DSCW_21290, hdrA, DSCW_39780, DSCW_42040, DSCW_42530, DSCW_47530, DSCW_57110, DSCW_61110, DSCW_61140, DSCW_66240; heterodisulfide reductase subunit B2: DSCW_61090; heterodisulfide reductase subunit C2: DSCW_42550, DSCW_61100; F420-non-reducing hydrogenase iron-sulfur subunit: DSCW_18820, DSCW_21270, DSCW_27330, DSCW_36780, DSCW_39790, DSCW_42510, hdrG_1, hdrG_2, DSCW_66250; formate dehydrogenase (coenzyme F420) alpha subunit: DSCW_21250.
- Anthraniloyl-CoA <=> 2-Methylquinolin-4-ol. Anthraniloyl-CoA + 2 Malonyl-CoA <=> 2-Methylquinolin-4-ol + 3 CO2 + 3 CoA (R12049, EC 2.3.1.-). Catalysed by acyl carrier protein: acpP-1 (DSCW_27770), DSCW_27800, DSCW_37530, DSCW_38060, acpP (DSCW_38360).
- Indoleglycerol phosphate <=> Indole. Indoleglycerol phosphate <=> Indole + D-Glyceraldehyde 3-phosphate (R02340, EC 4.2.1.20). Catalysed by tryptophan synthase alpha chain: trpA; tryptophan synthase beta chain: trpB; tryptophan synthase beta chain: trpB-2.
- Nitrogen <=> Ammonia. 16 ATP + Nitrogen + 8 Reduced ferredoxin + 8 H+ + 16 H2O <=> 16 Orthophosphate + 16 ADP + 8 Oxidized ferredoxin + 2 Ammonia + Hydrogen (R05185, EC 1.18.6.1). Catalysed by nitrogenase molybdenum-iron protein alpha chain: nifD (DSCW_30920); nitrogenase iron protein NifH: nifH (DSCW_30950); nitrogenase molybdenum-iron protein beta chain: nifK (DSCW_30910).
- Hydroxylamine <=> Nitrite. Hydroxylamine + H2O + 4 Ferricytochrome c <=> Nitrite + 4 Ferrocytochrome c + 5 H+ (R10164, EC 1.7.2.6). Catalysed by hydroxylamine dehydrogenase: DSCW_06220, DSCW_34050, DSCW_34270, DSCW_58830.
- Nitric oxide <=> Nitrous oxide. 2 Nitric oxide + 2 Ferrocytochrome c + 2 H+ <=> Nitrous oxide + 2 Ferricytochrome c + H2O (R00294, EC 1.7.2.5). Catalysed by nitric oxide reductase subunit B: norB (DSCW_06330).
- Acetate <=> Acetyl phosphate. ATP + Acetate <=> ADP + Acetyl phosphate (R00315, EC 2.7.2.1). Catalysed by acetate kinase: ackA (DSCW_25980).
- Acetate <=> Acetyl-CoA. ATP + Acetate + CoA <=> AMP + Diphosphate + Acetyl-CoA (R00235, EC 6.2.1.1). Catalysed by acetyl-CoA synthetase: acsA_1 (DSCW_00440), acs (DSCW_09890), DSCW_17450, DSCW_20350, acsA_2 (DSCW_20370), acsA_3 (DSCW_49550), DSCW_52520.
- Acetyl-CoA <=> 5-Methyl-5,6,7,8-tetrahydromethanopterin. Acetyl-CoA + 5,6,7,8-Tetrahydromethanopterin <=> CoA + 5-Methyl-5,6,7,8-tetrahydromethanopterin + CO (R09096). Catalysed by acetyl-CoA decarbonylase/synthase, CODH/ACS complex subunit delta: DSCW_28510; acetyl-CoA decarbonylase/synthase, CODH/ACS complex subunit gamma: DSCW_28540.
- Thiamin monophosphate <=> Thiamine. Thiamin monophosphate + H2O <=> Thiamine + Orthophosphate (R02135, EC 3.1.3.1, 3.1.3.100). Catalysed by alkaline phosphatase: DSCW_57980; ribosome biogenesis GTPase / thiamine phosphate phosphatase: rsgA (DSCW_47190).
